Microcystis_aeruginosa_PCC_9717_net_KBase_model (jackmeersman/ComputationalBiologyResearch): Reactions with no subsystem (part 1 of 3)
Organism: Microcystis aeruginosa PCC 9717
330 reactions and 328 genes.

1. quinone reductase, EC 1.6.5.2, 1.6.99.6
   NADPH + H+ + Ubiquinone-8 -> NADP + Ubiquinol-8  (cytosol_0)
   Genes: (kb|g.24957.CDS.1715 or kb|g.24957.CDS.1433 or kb|g.24957.CDS.4376) and (kb|g.24957.CDS.3599 or kb|g.24957.CDS.2987) and (kb|g.24957.CDS.3183)

2. Biotin synthase, EC 2.8.1.6
   S-Adenosyl-L-methionine + S + Dethiobiotin -> L-Methionine + H+ + BIOT + 5'-Deoxyadenosine  (cytosol_0)
   Genes: kb|g.24957.CDS.5228

3. aminopeptidase, EC 3.4.13.18
   H2O + Gly-Met <-> Glycine + L-Methionine  (cytosol_0)
   Genes: ((kb|g.24957.CDS.2294 or kb|g.24957.CDS.856)) or ((kb|g.24957.CDS.5348)) or ((kb|g.24957.CDS.4273)) or ((kb|g.24957.CDS.4273))

4. aminopeptidase, EC 3.4.13.18
   H2O + gly-asp-L <-> Glycine + L-Aspartate  (cytosol_0)
   Genes: ((kb|g.24957.CDS.2294 or kb|g.24957.CDS.856)) or ((kb|g.24957.CDS.5348)) or ((kb|g.24957.CDS.4273)) or ((kb|g.24957.CDS.4273))

5. Gly-Phe aminopeptidase, EC 3.4.11.2
   H2O + Gly-Phe <-> Glycine + L-Phenylalanine  (cytosol_0)
   Genes: ((kb|g.24957.CDS.2294 or kb|g.24957.CDS.856)) or ((kb|g.24957.CDS.5348)) or ((kb|g.24957.CDS.4273)) or ((kb|g.24957.CDS.4273))

6. aminopeptidase, EC 3.4.13.18
   H2O + L-alanylglycine <-> Glycine + L-Alanine  (cytosol_0)
   Genes: ((kb|g.24957.CDS.2294 or kb|g.24957.CDS.856)) or ((kb|g.24957.CDS.5348)) or ((kb|g.24957.CDS.4273)) or ((kb|g.24957.CDS.4273))

7. Gly-Try aminopeptidase, EC 3.4.11.2
   H2O + Gly-Tyr <-> Glycine + L-Tyrosine  (cytosol_0)
   Genes: ((kb|g.24957.CDS.856 or kb|g.24957.CDS.2294)) or ((kb|g.24957.CDS.5348)) or ((kb|g.24957.CDS.4273)) or ((kb|g.24957.CDS.4273))

8. aminopeptidase, EC 3.4.13.18
   H2O + Gly-Gln <-> Glycine + L-Glutamine  (cytosol_0)
   Genes: ((kb|g.24957.CDS.856 or kb|g.24957.CDS.2294)) or ((kb|g.24957.CDS.5348)) or ((kb|g.24957.CDS.4273)) or ((kb|g.24957.CDS.4273))

9. Gly-Cys aminopeptidase, EC 3.4.11.2
   H2O + Gly-Cys <-> Glycine + L-Cysteine  (cytosol_0)
   Genes: ((kb|g.24957.CDS.2294 or kb|g.24957.CDS.856)) or ((kb|g.24957.CDS.5348)) or ((kb|g.24957.CDS.4273)) or ((kb|g.24957.CDS.4273))

10. methionyl aminopeptidase
   H2O + gly-glu-L <-> L-Glutamate + Glycine  (cytosol_0)
   Genes: ((kb|g.24957.CDS.2294 or kb|g.24957.CDS.856)) or ((kb|g.24957.CDS.5348)) or ((kb|g.24957.CDS.4273)) or ((kb|g.24957.CDS.4273))

11. 10-Formyltetrahydrofolate:L-glutamate ligase (ADP-forming), EC 6.3.2.12, 6.3.2.17
   ATP + L-Glutamate + 10-Formyltetrahydrofolate -> ADP + Phosphate + H+ + 10-Formyl-THF-L-glutamate  (cytosol_0)
   Genes: (kb|g.24957.CDS.1434) and (kb|g.24957.CDS.1434)

12. methionyl aminopeptidase
   H2O + ala-L-glu-L <-> L-Glutamate + L-Alanine  (cytosol_0)
   Genes: ((kb|g.24957.CDS.2294 or kb|g.24957.CDS.856)) or ((kb|g.24957.CDS.5348)) or ((kb|g.24957.CDS.4273)) or ((kb|g.24957.CDS.4273))

13. 4-Hydroxy-L-glutamate:2-oxoglutarate aminotransferase, EC 2.6.1.23
   2-Oxoglutarate + 4-Hydroxy-L-glutamate <-> L-Glutamate + 4-Hydroxy-2-oxoglutarate  (cytosol_0)
   Genes: kb|g.24957.CDS.189 or kb|g.24957.CDS.2090 or kb|g.24957.CDS.449 or kb|g.24957.CDS.3065 or kb|g.24957.CDS.167

14. gamma glutamyltranspeptidase family protein, EC 2.3.2.2
   L-Glutamate + H+ + L-3-Cyanoalanine -> H2O + CO2 + gamma-Glutamyl-3-aminopropiononitrile  (cytosol_0)
   Genes: kb|g.24957.CDS.3212 or kb|g.24957.CDS.5551

15. Hydrogenobyrinate  <=> Hydrogenobyrinate a,c diamide
   H2O + 2 ATP + 2 L-Glutamine + Hydrogenobyrinate <-> 2 ADP + PPi + 2 L-Glutamate + H+ + Hydrogenobyrinate diamide  (cytosol_0)
   Genes: kb|g.24957.CDS.3147 or kb|g.24957.CDS.714 or kb|g.24957.CDS.3645 or kb|g.24957.CDS.1914

16. ATP:L-glutamate 1-phosphotransferase, EC 2.7.2.13
   ATP + L-Glutamate + H+ <-> ADP + L-Glutamyl 1-phosphate  (cytosol_0)
   Genes: kb|g.24957.CDS.3956

17. GramNegativeBiomass auto biomass
   0.200831 L-Asparagine + 0.0841036 CTP + 0.00309647 FAD + 0.00309647 ACP + 0.00309647 Pyridoxal phosphate + 0.00309647 Sulfate + 0.00309647 Riboflavin + 0.0250106 Peptidoglycan polymer (n subunits) + 0.154519 L-Phenylalanine + 0.00309647 GSH + 0.00309647 5-Methyltetrahydrofolate + 0.211073 L-Threonine + 0.00309647 Tetrahydrofolate + 0.0183203 dATP + 0.00309647 NAD + 0.0761465 L-Cysteine + 0.200831 L-Aspartate + 0.00309647 Menaquinone 8 + 0.00309647 Mg + 0.00309647 Zn2+ + 0.0137234 dCTP + RNA transcription + 0.00309647 Calomide + 0.00309647 Ubiquinone-8 + 0.010648 Diisoheptadecanoylphosphatidylglycerol + 0.0137234 dGTP + 0.00309647 Putrescine + 0.00309647 Ca2+ + 0.00309647 Fe2+ + 0.010648 Anteisoheptadecanoylcardiolipin (B. subtilis) + 0.00309647 10-Formyltetrahydrofolate + 0.127801 L-Methionine + 0.184355 L-Proline + Protein biosynthesis + 0.0472019 L-Tryptophan + 0.50987 Glycine + 0.285438 L-Lysine + 0.00309647 Siroheme + 0.0183203 TTP + 0.010648 Diisoheptadecanoylphosphatidylethanolamine + 0.010648 Dianteisoheptadecanoylphosphatidylethanolamine + 0.010648 Dianteisoheptadecanoylphosphatidylglycerol + 0.0792636 L-Histidine + 0.010648 Stearoylcardiolipin (B. subtilis) + 0.00309647 K+ + 0.00309647 fe3 + 0.0908319 UTP + 0.352233 L-Valine + 0.010648 phosphatidylethanolamine dioctadecanoyl + 0.135407 GTP + 0.00309647 Mn2+ + 0.246697 L-Arginine + 0.179456 L-Serine + 0.120677 L-Tyrosine + 0.00309647 Heme + 0.219088 L-Glutamine + DNA replication + 0.00309647 CoA + 0.00309647 NADP + 0.00309647 Cu2+ + 35.5403 H2O + 40.1102 ATP + 0.00309647 Co2+ + 0.00309647 S-Adenosyl-L-methionine + 0.00309647 Cl- + 0.375389 L-Leucine + 0.0250106 core oligosaccharide lipid A + 0.00309647 Spermidine + 0.010648 Phosphatidylglycerol dioctadecanoyl + 0.219088 L-Glutamate + 0.010648 Isoheptadecanoylcardiolipin (B. subtilis) + 0.241799 L-Isoleucine + 0.427934 L-Alanine + 0.00309647 TPP + 0.0250106 Bactoprenyl diphosphate + 0.00309647 2-Demethylmenaquinone 8 -> 0.00309647 Dimethylbenzimidazole + 40 H+ + 0.0250106 Peptidoglycan polymer (n-1 subunits) + 40 ADP + 0.00309647 apo-ACP + 0.484606 PPi + Biomass + 0.00309647 Cobinamide + 39.9969 Phosphate  (cytosol_0)

18. Teichoic acid (glucose substituted) export, EC 3.6.3.40
   Prenol-45n teichoic acid-glucose substituted + Peptidoglycan polymer (n-1 subunits) <-> H+ + Undecaprenylphosphate + glycerol teichoic acid (n=45), linked, glucose substituted  (cytosol_0)
   Genes: kb|g.24957.CDS.1328

19. Teichoic acid (unsubstituted) export, EC 3.6.3.40
   Prenol-45n teichoic acid + Peptidoglycan polymer (n-1 subunits) <-> H+ + Undecaprenylphosphate + glycerol teichoic acid (n=45), linked, unsubstituted  (cytosol_0)
   Genes: kb|g.24957.CDS.1328

20. Teichoic acid (D-alanine substituted) export, EC 3.6.3.40
   Prenol-45n teichoic acid-alanine substituted + Peptidoglycan polymer (n-1 subunits) <-> H+ + Undecaprenylphosphate + glycerol teichoic acid (n=45), linked, D-ala substituted  (cytosol_0)
   Genes: kb|g.24957.CDS.1328

21. Peptidoglycan subunit synthesis
   Undecaprenyl-diphospho-N-acetylmuramoyl--N-acetylglucosamine-L-ala-D-glu-meso-2-6-diaminopimeloyl-D-ala-D-ala + Peptidoglycan polymer (n-1 subunits) <-> Bactoprenyl diphosphate + Peptidoglycan polymer (n subunits)  (cytosol_0)
   Genes: kb|g.24957.CDS.3891 or kb|g.24957.CDS.1744 or kb|g.24957.CDS.1689

22. methionyl aminopeptidase
   H2O + ala-L-Thr-L <-> L-Alanine + L-Threonine  (cytosol_0)
   Genes: ((kb|g.24957.CDS.2294 or kb|g.24957.CDS.856)) or ((kb|g.24957.CDS.5348)) or ((kb|g.24957.CDS.4273)) or ((kb|g.24957.CDS.4273))

23. aminopeptidase, EC 3.4.13.18
   H2O + Ala-Gln <-> L-Alanine + L-Glutamine  (cytosol_0)
   Genes: ((kb|g.24957.CDS.856 or kb|g.24957.CDS.2294)) or ((kb|g.24957.CDS.5348)) or ((kb|g.24957.CDS.4273)) or ((kb|g.24957.CDS.4273))

24. aminopeptidase, EC 3.4.13.18
   H2O + ala-L-asp-L <-> L-Alanine + L-Aspartate  (cytosol_0)
   Genes: ((kb|g.24957.CDS.2294 or kb|g.24957.CDS.856)) or ((kb|g.24957.CDS.5348)) or ((kb|g.24957.CDS.4273)) or ((kb|g.24957.CDS.4273))

25. aminopeptidase, EC 3.4.13.18
   H2O + Ala-His <-> L-Alanine + L-Histidine  (cytosol_0)
   Genes: ((kb|g.24957.CDS.856 or kb|g.24957.CDS.2294)) or ((kb|g.24957.CDS.5348)) or ((kb|g.24957.CDS.4273)) or ((kb|g.24957.CDS.4273))

26. methionyl aminopeptidase
   H2O + H+ + met-L-ala-L <-> L-Alanine + L-Methionine  (cytosol_0)
   Genes: ((kb|g.24957.CDS.2294 or kb|g.24957.CDS.856)) or ((kb|g.24957.CDS.5348)) or ((kb|g.24957.CDS.4273)) or ((kb|g.24957.CDS.4273))

27. L-Histidinol:NAD+ oxidoreductase, EC 1.1.1.23
   H2O + 2 NAD + L-Histidinol <-> 2 NADH + 3 H+ + L-Histidine  (cytosol_0)
   Genes: kb|g.24957.CDS.4980 or kb|g.24957.CDS.5681

28. Gly-Leu aminopeptidase, EC 3.4.11.2
   H2O + Gly-Leu <-> Glycine + L-Leucine  (cytosol_0)
   Genes: ((kb|g.24957.CDS.2294 or kb|g.24957.CDS.856)) or ((kb|g.24957.CDS.5348)) or ((kb|g.24957.CDS.4273)) or ((kb|g.24957.CDS.4273))

29. Glycodeoxycholate amidohydrolase, EC 3.5.1.24
   H2O + Glycodeoxycholate <-> Glycine + Deoxycholate  (cytosol_0)
   Genes: kb|g.24957.CDS.348 or kb|g.24957.CDS.1906 or kb|g.24957.CDS.1870 or kb|g.24957.CDS.3594

30. methionyl aminopeptidase
   H2O + gly-asn-L <-> Glycine + L-Asparagine  (cytosol_0)
   Genes: ((kb|g.24957.CDS.856 or kb|g.24957.CDS.2294)) or ((kb|g.24957.CDS.5348)) or ((kb|g.24957.CDS.4273)) or ((kb|g.24957.CDS.4273))

31. Taurodeoxycholate amidohydrolase, EC 3.5.1.24
   H2O + Taurodeoxycholate <-> Taurine + Deoxycholate  (cytosol_0)
   Genes: kb|g.24957.CDS.3594 or kb|g.24957.CDS.348 or kb|g.24957.CDS.1870 or kb|g.24957.CDS.1906

32. thiazole phosphate synthesis
   ATP + L-Tyrosine + L-Cysteine + 1-deoxy-D-xylulose5-phosphate -> H2O + CO2 + PPi + AMP + L-Alanine + 2 H+ + 4-Methyl-5--2-phosphoethyl-thiazole + 4-Hydroxy-benzylalcohol  (cytosol_0)
   Genes: (kb|g.24957.CDS.1979) and (kb|g.24957.CDS.3220) and (kb|g.24957.CDS.679 or kb|g.24957.CDS.2635 or kb|g.24957.CDS.1033 or kb|g.24957.CDS.2160 or kb|g.24957.CDS.3490) and (kb|g.24957.CDS.1682)

33. Biotin:apo-[propionyl-CoA:carbon-dioxide ligase (ADP-forming)], EC 6.3.4.10
   ATP + BIOT + Apo-[propionyl-CoA-carboxylase (ATP-hydrolysing)] <-> PPi + AMP + H+ + Holo-[propionyl-CoA-carboxylase (ATP-hydrolysing)]  (cytosol_0)
   Genes: kb|g.24957.CDS.5154

34. FACOAL160(ISO), EC 6.2.1.3
   ATP + CoA + fa6 -> PPi + AMP + fa6coa  (cytosol_0)
   Genes: kb|g.24957.CDS.3082 or kb|g.24957.CDS.5241 or kb|g.24957.CDS.3364 or kb|g.24957.CDS.3332 or kb|g.24957.CDS.1483 or kb|g.24957.CDS.3199 or kb|g.24957.CDS.3467 or kb|g.24957.CDS.3200 or kb|g.24957.CDS.1307 or kb|g.24957.CDS.3800 or kb|g.24957.CDS.3508 or kb|g.24957.CDS.3304 or kb|g.24957.CDS.3133 or kb|g.24957.CDS.1111 or kb|g.24957.CDS.2105 or kb|g.24957.CDS.1891 or kb|g.24957.CDS.3746 or kb|g.24957.CDS.1131 or kb|g.24957.CDS.3481 or kb|g.24957.CDS.5528

35. isohexadecanoyl-1-acylglycerol-3-phosphate O-acyltransferase, EC 2.3.1.51
   fa6coa + 1-isohexadecanoyl-sn-glycerol 3-phosphate -> CoA + H+ + 1,2-diisohexadecanoyl-sn-glycerol 3-phosphate  (cytosol_0)
   Genes: kb|g.24957.CDS.4652

36. isohexadecanoyl-phosphatidate cytidylyltransferase, EC 2.7.7.41
   CTP + 1,2-diisohexadecanoyl-sn-glycerol 3-phosphate <-> PPi + H+ + CDP-1,2-diisohexadecanoylglycerol  (cytosol_0)
   Genes: kb|g.24957.CDS.652

37. isohexadecanoyl-CDPdiacylglycerol:sn-glycerol-3-phosphate 3-phosphatidyltransferase, EC 2.7.8.5
   Glycerol-3-phosphate + CDP-1,2-diisohexadecanoylglycerol <-> CMP + Diisohexadecanoylphosphatidylglycerophosphate  (cytosol_0)
   Genes: kb|g.24957.CDS.1725 or kb|g.24957.CDS.3961

38. isohexadecanoyl-Diacylglycerol kinase, EC 2.7.1.107
   ATP + 1,2-Diisohexadecanoyl-sn-glycerol <-> ADP + 1,2-diisohexadecanoyl-sn-glycerol 3-phosphate  (cytosol_0)
   Genes: kb|g.24957.CDS.5032

39. isohexadecanoyl-glycerol-3-phosphate O-acyltransferase, EC 2.3.1.15
   Glycerol-3-phosphate + fa6coa -> CoA + 1-isohexadecanoyl-sn-glycerol 3-phosphate  (cytosol_0)
   Genes: (kb|g.24957.CDS.3252) and (kb|g.24957.CDS.1385)

40. 14-methyl-pentadecanoyl-ACP:[acyl-carrier-protein] transferase, EC 2.3.1.0
   CoA + 2 H+ + 14-methyl-pentadecanoyl-ACP <-> fa6coa + ACP  (cytosol_0)
   Genes: kb|g.24957.CDS.3987 or kb|g.24957.CDS.3263 or kb|g.24957.CDS.1149

41. Acyl carrier protein acetyltransferase
   CoA + Myristoyl-ACP <-> Myristoyl-CoA + ACP  (cytosol_0)
   Genes: kb|g.24957.CDS.1149 or kb|g.24957.CDS.3263 or kb|g.24957.CDS.3987

42. myristoyl-glycerol-3-phosphate O-acyltransferase, EC 2.3.1.15
   Glycerol-3-phosphate + Myristoyl-CoA -> CoA + 1-tetradecanoyl-sn-glycerol 3-phosphate  (cytosol_0)
   Genes: (kb|g.24957.CDS.1385) and (kb|g.24957.CDS.3252)

43. 1-tetradecanoyl-sn-glycerol 3-phosphate O-acyltransferase (n-C14:0), EC 2.3.1.51
   H+ + Myristoyl-ACP + 1-tetradecanoyl-sn-glycerol 3-phosphate -> ACP + 1,2-ditetradecanoyl-sn-glycerol 3-phosphate  (cytosol_0)
   Genes: kb|g.24957.CDS.4652

44. stearyl-ACP:[acyl-carrier-protein] transferase, EC 2.3.1.3
   CoA + H+ + Octodecanoyl-ACP <-> strcoa + ACP  (cytosol_0)
   Genes: kb|g.24957.CDS.3987 or kb|g.24957.CDS.3263 or kb|g.24957.CDS.1149

45. stearoyl-1-acylglycerol-3-phosphate O-acyltransferase, EC 2.3.1.51
   H+ + strcoa + 1-octadecanoyl-sn-glycerol 3-phosphate -> CoA + 1,2-dioctadecanoyl-sn-glycerol 3-phosphate  (cytosol_0)
   Genes: kb|g.24957.CDS.4652

46. CDP-diacylglycerol synthetase (n-C18:0), EC 2.7.7.41
   CTP + 1,2-dioctadecanoyl-sn-glycerol 3-phosphate <-> PPi + H+ + CDP-1,2-dioctadecanoylglycerol  (cytosol_0)
   Genes: kb|g.24957.CDS.652

47. Phosphatidylglycerol synthase (n-C18:0), EC 2.7.8.5
   Glycerol-3-phosphate + CDP-1,2-dioctadecanoylglycerol <-> CMP + Phosphatidylglycerophosphate dioctadecanoyl  (cytosol_0)
   Genes: kb|g.24957.CDS.1725 or kb|g.24957.CDS.3961

48. phosphatidylglycerol phosphate phosphatase (n-C18:0), EC 3.1.3.27
   Phosphatidylglycerophosphate dioctadecanoyl + H2O -> Phosphate + H+ + Phosphatidylglycerol dioctadecanoyl  (cytosol_0)
   Genes: unknown gene

49. stearoyl-cardiolipin synthase
   2 Phosphatidylglycerol dioctadecanoyl -> Stearoylcardiolipin (B. subtilis) + Glycerol  (cytosol_0)
   Genes: unknown gene

50. Phosphatidylserine syntase (n-C18:0), EC 2.7.8.8
   L-Serine + CDP-1,2-dioctadecanoylglycerol -> CMP + phosphatidylserine dioctadecanoyl + 2 H+  (cytosol_0)
   Genes: unknown gene

51. Phosphatidylserine decarboxylase (n-C18:0), EC 4.1.1.65
   2 H+ + phosphatidylserine dioctadecanoyl -> CO2 + phosphatidylethanolamine dioctadecanoyl  (cytosol_0)
   Genes: unknown gene

52. diacylglycerol kinase (n-C18:0), EC 2.7.1.107
   ATP + 1,2-Diacyl-sn-glycerol dioctadecanoyl <-> ADP + 1,2-dioctadecanoyl-sn-glycerol 3-phosphate  (cytosol_0)
   Genes: kb|g.24957.CDS.5032

53. 13-methyl-tetra-decanoyl-ACP:[acyl-carrier-protein] transferase, EC 2.3.1.0
   CoA + 2 H+ + 13-methyl-tetra-decanoyl-ACP <-> fa3coa + ACP  (cytosol_0)
   Genes: kb|g.24957.CDS.3263 or kb|g.24957.CDS.1149 or kb|g.24957.CDS.3987

54. isopentadecanoyl-glycerol-3-phosphate O-acyltransferase, EC 2.3.1.15
   Glycerol-3-phosphate + fa3coa -> CoA + 1-isopentadecanoyl-sn-glycerol 3-phosphate  (cytosol_0)
   Genes: (kb|g.24957.CDS.3252) and (kb|g.24957.CDS.1385)

55. isopentadecanoyl-1-acylglycerol-3-phosphate O-acyltransferase, EC 2.3.1.51
   fa3coa + 1-isopentadecanoyl-sn-glycerol 3-phosphate -> CoA + H+ + 1,2-diisopentadecanoyl-sn-glycerol 3-phosphate  (cytosol_0)
   Genes: kb|g.24957.CDS.4652

56. isopentadecanoyl-Diacylglycerol kinase, EC 2.7.1.107
   ATP + 1,2-Diisopentadecanoyl-sn-glycerol <-> ADP + 1,2-diisopentadecanoyl-sn-glycerol 3-phosphate  (cytosol_0)
   Genes: kb|g.24957.CDS.5032

57. isopentadecanoyl-phosphatidate cytidylyltransferase, EC 2.7.7.41
   CTP + 1,2-diisopentadecanoyl-sn-glycerol 3-phosphate <-> PPi + H+ + CDP-1,2-diisopentadecanoylglycerol  (cytosol_0)
   Genes: kb|g.24957.CDS.652

58. isopentadecanoyl-CDPdiacylglycerol:sn-glycerol-3-phosphate 3-phosphatidyltransferase, EC 2.7.8.5
   Glycerol-3-phosphate + CDP-1,2-diisopentadecanoylglycerol <-> CMP + Diisopentadecanoylphosphatidylglycerophosphate  (cytosol_0)
   Genes: kb|g.24957.CDS.3961 or kb|g.24957.CDS.1725

59. 2-methylbutanoyl-CoA:[acyl-carrier-protein] transferase, EC 2.3.1.0
   2-Methylbutyryl-CoA + ACP <-> CoA + H+ + 2-methylbutyryl-ACP  (cytosol_0)
   Genes: kb|g.24957.CDS.3987 or kb|g.24957.CDS.3263 or kb|g.24957.CDS.1149

60. 4-methyl-3-oxo-hexanoyl-ACP:malonyl-[acyl-carrier-protein] C-acyltransferase (decarboxylating), EC 2.3.1.0
   Malonyl-acyl-carrierprotein- + 2-methylbutyryl-ACP -> CO2 + ACP + 4-methyl-3-oxo-hexanoyl-ACP  (cytosol_0)
   Genes: (kb|g.24957.CDS.1545) and (kb|g.24957.CDS.2311 or kb|g.24957.CDS.3181)

61. 2-methylpropionyl-CoA:[acyl-carrier-protein] transferase, EC 2.3.1.0
   Isobutyryl-CoA + ACP <-> CoA + H+ + isobutyryl-ACP  (cytosol_0)
   Genes: kb|g.24957.CDS.3987 or kb|g.24957.CDS.3263 or kb|g.24957.CDS.1149

62. 2-methylpropionyl-ACP:malonyl-[acyl-carrier-protein] C-acyltransferase (decarboxylating), EC 2.3.1.0
   Malonyl-acyl-carrierprotein- + isobutyryl-ACP -> CO2 + ACP + 4-methyl-3-oxo-pentanoyl-ACP  (cytosol_0)
   Genes: (kb|g.24957.CDS.2311 or kb|g.24957.CDS.3181) and (kb|g.24957.CDS.1545)

63. 14-methyl-hexa-decanoyl-ACP:[acyl-carrier-protein] transferase, EC 2.3.1.0
   CoA + 2 H+ + 14-methyl-hexa-decanoyl-ACP <-> fa12coa + ACP  (cytosol_0)
   Genes: kb|g.24957.CDS.3263 or kb|g.24957.CDS.1149 or kb|g.24957.CDS.3987

64. anteisoheptadecanoyl-1-acylglycerol-3-phosphate O-acyltransferase, EC 2.3.1.51
   fa12coa + 1-anteisoheptadecanoyl-sn-glycerol 3-phosphate -> CoA + H+ + 1,2-dianteisoheptadecanoyl-sn-glycerol 3-phosphate  (cytosol_0)
   Genes: kb|g.24957.CDS.4652

65. anteisoheptadecanoyl-Diacylglycerol kinase, EC 2.7.1.107
   ATP + 1,2-Dianteisoheptadecanoyl-sn-glycerol <-> ADP + 1,2-dianteisoheptadecanoyl-sn-glycerol 3-phosphate  (cytosol_0)
   Genes: kb|g.24957.CDS.5032

66. anteisoheptadecanoyl-phosphatidate cytidylyltransferase, EC 2.7.7.41
   CTP + 1,2-dianteisoheptadecanoyl-sn-glycerol 3-phosphate <-> PPi + H+ + CDP-1,2-dianteisoheptadecanoylglycerol  (cytosol_0)
   Genes: kb|g.24957.CDS.652

67. anteisoheptadecanoyl-CDPdiacylglycerol:sn-glycerol-3-phosphate 3-phosphatidyltransferase, EC 2.7.8.5
   Glycerol-3-phosphate + CDP-1,2-dianteisoheptadecanoylglycerol <-> CMP + Dianteisoheptadecanoylphosphatidylglycerophosphate  (cytosol_0)
   Genes: kb|g.24957.CDS.3961 or kb|g.24957.CDS.1725

68. anteisoheptadecanoyl-Phosphatidylglycerophosphate phosphohydrolase, EC 3.1.3.27
   H2O + Dianteisoheptadecanoylphosphatidylglycerophosphate -> Phosphate + H+ + Dianteisoheptadecanoylphosphatidylglycerol  (cytosol_0)
   Genes: unknown gene

69. anteisoheptadecanoyl-cardiolipin synthase
   2 Dianteisoheptadecanoylphosphatidylglycerol -> Anteisoheptadecanoylcardiolipin (B. subtilis) + Glycerol  (cytosol_0)
   Genes: unknown gene

70. anteisoheptadecanoyl-CDPdiacylglycerol-serine O-phosphatidyltransferase, EC 2.7.8.8
   CDP-1,2-dianteisoheptadecanoylglycerol + L-Serine -> Dianteisoheptadecanoylphosphatidylserine + 2 H+ + CMP  (cytosol_0)
   Genes: unknown gene

71. anteisoheptadecanoyl-phosphatidylserine decarboxylase, EC 4.1.1.65
   Dianteisoheptadecanoylphosphatidylserine + 2 H+ -> Dianteisoheptadecanoylphosphatidylethanolamine + CO2  (cytosol_0)
   Genes: unknown gene

72. anteisoheptadecanoyl-glycerol-3-phosphate O-acyltransferase, EC 2.3.1.15
   Glycerol-3-phosphate + fa12coa -> CoA + 1-anteisoheptadecanoyl-sn-glycerol 3-phosphate  (cytosol_0)
   Genes: (kb|g.24957.CDS.1385) and (kb|g.24957.CDS.3252)

73. 12-methyl-tetra-decanoyl-ACP:[acyl-carrier-protein] transferase, EC 2.3.1.0
   CoA + 2 H+ + 12-methyl-tetra-decanoyl-ACP <-> fa4coa + ACP  (cytosol_0)
   Genes: kb|g.24957.CDS.3987 or kb|g.24957.CDS.3263 or kb|g.24957.CDS.1149

74. anteisopentadecanoyl-glycerol-3-phosphate O-acyltransferase, EC 2.3.1.15
   Glycerol-3-phosphate + fa4coa -> CoA + 1-anteisopentadecanoyl-sn-glycerol 3-phosphate  (cytosol_0)
   Genes: (kb|g.24957.CDS.3252) and (kb|g.24957.CDS.1385)

75. anteisopentadecanoyl-1-acylglycerol-3-phosphate O-acyltransferase, EC 2.3.1.51
   fa4coa + 1-anteisopentadecanoyl-sn-glycerol 3-phosphate -> CoA + H+ + 1,2-dianteisopentadecanoyl-sn-glycerol 3-phosphate  (cytosol_0)
   Genes: kb|g.24957.CDS.4652

76. anteisopentadecanoyl-phosphatidate cytidylyltransferase, EC 2.7.7.41
   CTP + 1,2-dianteisopentadecanoyl-sn-glycerol 3-phosphate <-> PPi + H+ + CDP-1,2-dianteisopentadecanoylglycerol  (cytosol_0)
   Genes: kb|g.24957.CDS.652

77. anteisopentadecanoyl-CDPdiacylglycerol:sn-glycerol-3-phosphate 3-phosphatidyltransferase, EC 2.7.8.5
   Glycerol-3-phosphate + CDP-1,2-dianteisopentadecanoylglycerol <-> CMP + Dianteisopentadecanoylphosphatidylglycerophosphate  (cytosol_0)
   Genes: kb|g.24957.CDS.3961 or kb|g.24957.CDS.1725

78. anteisopentadecanoyl-Diacylglycerol kinase, EC 2.7.1.107
   ATP + 1,2-Dianteisopentadecanoyl-sn-glycerol <-> ADP + 1,2-dianteisopentadecanoyl-sn-glycerol 3-phosphate  (cytosol_0)
   Genes: kb|g.24957.CDS.5032

79. 12-methyl-tridecanoyl-ACP:[acyl-carrier-protein] transferase, EC 2.3.1.0
   CoA + 2 H+ + 12-methyl-tridecanoyl-ACP <-> fa1coa + ACP  (cytosol_0)
   Genes: kb|g.24957.CDS.3263 or kb|g.24957.CDS.1149 or kb|g.24957.CDS.3987

80. isotetradecanoyl-1-acylglycerol-3-phosphate O-acyltransferase, EC 2.3.1.51
   fa1coa + 1-isotetradecanoyl-sn-glycerol 3-phosphate -> CoA + H+ + 1,2-diisotetradecanoyl-sn-glycerol 3-phosphate  (cytosol_0)
   Genes: kb|g.24957.CDS.4652

81. isotetradecanoyl-phosphatidate cytidylyltransferase, EC 2.7.7.41
   CTP + 1,2-diisotetradecanoyl-sn-glycerol 3-phosphate <-> PPi + H+ + CDP-1,2-diisotetradecanoylglycerol  (cytosol_0)
   Genes: kb|g.24957.CDS.652

82. isotetradecanoyl-CDPdiacylglycerol:sn-glycerol-3-phosphate 3-phosphatidyltransferase, EC 2.7.8.5
   Glycerol-3-phosphate + CDP-1,2-diisotetradecanoylglycerol <-> CMP + Diisotetradecanoylphosphatidylglycerophosphate  (cytosol_0)
   Genes: kb|g.24957.CDS.1725 or kb|g.24957.CDS.3961

83. isotetradecanoyl-Diacylglycerol kinase, EC 2.7.1.107
   ATP + 1,2-Diisotetradecanoyl-sn-glycerol <-> ADP + 1,2-diisotetradecanoyl-sn-glycerol 3-phosphate  (cytosol_0)
   Genes: kb|g.24957.CDS.5032

84. isotetradecanoyl-glycerol-3-phosphate O-acyltransferase, EC 2.3.1.15
   Glycerol-3-phosphate + fa1coa -> CoA + 1-isotetradecanoyl-sn-glycerol 3-phosphate  (cytosol_0)
   Genes: (kb|g.24957.CDS.3252) and (kb|g.24957.CDS.1385)

85. 15-methyl-hexa-decanoyl-ACP:[acyl-carrier-protein] transferase, EC 2.3.1.0
   CoA + 2 H+ + 15-methyl-hexa-decanoyl-ACP <-> fa11coa + ACP  (cytosol_0)
   Genes: kb|g.24957.CDS.3987 or kb|g.24957.CDS.3263 or kb|g.24957.CDS.1149

86. isoheptadecanoyl-glycerol-3-phosphate O-acyltransferase, EC 2.3.1.15
   Glycerol-3-phosphate + fa11coa -> CoA + 1-isoheptadecanoyl-sn-glycerol 3-phosphate  (cytosol_0)
   Genes: (kb|g.24957.CDS.3252) and (kb|g.24957.CDS.1385)

87. isoheptadecanoyl-1-acylglycerol-3-phosphate O-acyltransferase, EC 2.3.1.51
   fa11coa + 1-isoheptadecanoyl-sn-glycerol 3-phosphate -> CoA + H+ + 1,2-diisoheptadecanoyl-sn-glycerol 3-phosphate  (cytosol_0)
   Genes: kb|g.24957.CDS.4652

88. isoheptadecanoyl-Diacylglycerol kinase, EC 2.7.1.107
   ATP + 1,2-Diisoheptadecanoyl-sn-glycerol <-> ADP + 1,2-diisoheptadecanoyl-sn-glycerol 3-phosphate  (cytosol_0)
   Genes: kb|g.24957.CDS.5032

89. isoheptadecanoyl-phosphatidate cytidylyltransferase, EC 2.7.7.41
   CTP + 1,2-diisoheptadecanoyl-sn-glycerol 3-phosphate <-> PPi + H+ + CDP-1,2-diisoheptadecanoylglycerol  (cytosol_0)
   Genes: kb|g.24957.CDS.652

90. isoheptadecanoyl-CDPdiacylglycerol:sn-glycerol-3-phosphate 3-phosphatidyltransferase, EC 2.7.8.5
   Glycerol-3-phosphate + CDP-1,2-diisoheptadecanoylglycerol <-> CMP + Diisoheptadecanoylphosphatidylglycerophosphate  (cytosol_0)
   Genes: kb|g.24957.CDS.3961 or kb|g.24957.CDS.1725

91. isoheptadecanoyl-Phosphatidylglycerophosphate phosphohydrolase, EC 3.1.3.27
   Diisoheptadecanoylphosphatidylglycerophosphate + H2O -> Diisoheptadecanoylphosphatidylglycerol + Phosphate + H+  (cytosol_0)
   Genes: unknown gene

92. isoheptadecanoyl-cardiolipin synthase
   2 Diisoheptadecanoylphosphatidylglycerol -> Isoheptadecanoylcardiolipin (B. subtilis) + Glycerol  (cytosol_0)
   Genes: unknown gene

93. isoheptadecanoyl-CDPdiacylglycerol-serine O-phosphatidyltransferase, EC 2.7.8.8
   L-Serine + CDP-1,2-diisoheptadecanoylglycerol -> 2 H+ + Diisoheptadecanoylphosphatidylserine + CMP  (cytosol_0)
   Genes: unknown gene

94. isoheptadecanoyl-phosphatidylserine decarboxylase, EC 4.1.1.65
   Diisoheptadecanoylphosphatidylserine + 2 H+ -> Diisoheptadecanoylphosphatidylethanolamine + CO2  (cytosol_0)
   Genes: unknown gene

95. 3-methylbutanoyl-CoA:[acyl-carrier-protein] transferase, EC 2.3.1.0
   Isovaleryl-CoA + ACP <-> CoA + H+ + isovaleryl-ACP  (cytosol_0)
   Genes: kb|g.24957.CDS.3987 or kb|g.24957.CDS.1149 or kb|g.24957.CDS.3263

96. 3-methylbutanoyl-ACP:malonyl-[acyl-carrier-protein] C-acyltransferase (decarboxylating), EC 2.3.1.0
   Malonyl-acyl-carrierprotein- + isovaleryl-ACP -> CO2 + ACP + 5-methyl-3-oxo-hexanoyl-ACP  (cytosol_0)
   Genes: (kb|g.24957.CDS.1545) and (kb|g.24957.CDS.2311 or kb|g.24957.CDS.3181)

97. fatty-acyl-ACP synthase (n-C14:0ACP), mitochondrial
   2 NADP + ACP + CO2 + Myristoyl-ACP + H2O -> Dodecanoyl-ACP + 2 NADPH + 2 H+ + Malonyl-acyl-carrierprotein-  (cytosol_0)
   Genes: unknown gene

98. 1-tetradecanoyl-sn-glycerol 3-phosphate O-acyltransferase (n-C12:0), EC 2.3.1.51
   H+ + Dodecanoyl-ACP + 1-dodecanoyl-sn-glycerol 3-phosphate -> ACP + 1,2-didodecanoyl-sn-glycerol 3-phosphate  (cytosol_0)
   Genes: kb|g.24957.CDS.4652

99. CDP-diacylglycerol synthetase (n-C12:0), EC 2.7.7.41
   CTP + 1,2-didodecanoyl-sn-glycerol 3-phosphate <-> PPi + H+ + CDP-1,2-didodecanoylglycerol  (cytosol_0)
   Genes: kb|g.24957.CDS.652

100. Phosphatidylglycerol synthase (n-C12:0), EC 2.7.8.5
   Glycerol-3-phosphate + CDP-1,2-didodecanoylglycerol <-> CMP + Phosphatidylglycerophosphate didodecanoyl  (cytosol_0)
   Genes: kb|g.24957.CDS.3961 or kb|g.24957.CDS.1725

101. diacylglycerol kinase (n-C12:0), EC 2.7.1.107
   ATP + 1,2-Diacyl-sn-glycerol didodecanoyl <-> ADP + 1,2-didodecanoyl-sn-glycerol 3-phosphate  (cytosol_0)
   Genes: kb|g.24957.CDS.5032

102. glycerol-3-phosphate acyltransferase (C12:0), EC 2.3.1.15
   Glycerol-3-phosphate + Dodecanoyl-ACP -> ACP + 1-dodecanoyl-sn-glycerol 3-phosphate  (cytosol_0)
   Genes: (kb|g.24957.CDS.1385) and (kb|g.24957.CDS.3252)

103. 7-methyl-octanoyl-ACP:malonyl-[acyl-carrier-protein] C-acyltransferase (decarboxylating), EC 2.3.1.0
   Malonyl-acyl-carrierprotein- + 7-methyl-octanoyl-ACP -> CO2 + ACP + 9-methyl-3-oxo-decanoyl-ACP  (cytosol_0)
   Genes: (kb|g.24957.CDS.3181 or kb|g.24957.CDS.2311) and (kb|g.24957.CDS.1545)

104. 9-methyl-3-oxo-decanoyl-ACP:NADP+ oxidoreductase, EC 1.1.1.0
   NADPH + H+ + 9-methyl-3-oxo-decanoyl-ACP <-> NADP + 9-methyl-3-hydroxy-decanoyl-ACP  (cytosol_0)
   Genes: kb|g.24957.CDS.2771 or kb|g.24957.CDS.2349 or kb|g.24957.CDS.799 or kb|g.24957.CDS.863 or kb|g.24957.CDS.3691 or kb|g.24957.CDS.3150 or kb|g.24957.CDS.3357

105. 9-methyl-3-hydroxy-decanoyl-ACP hydro-lyase, EC 4.2.1.0
   9-methyl-3-hydroxy-decanoyl-ACP -> 9-methyl-trans-dec-2-enoyl-ACP + H2O  (cytosol_0)
   Genes: unknown gene

106. 9-methyl-trans-dec-2-enoyl-ACP:NAD+ oxidoreductase (A-specific), EC 1.3.1.0
   NADH + H+ + 9-methyl-trans-dec-2-enoyl-ACP -> NAD + 9-methyl-decanoyl-ACP  (cytosol_0)
   Genes: kb|g.24957.CDS.2851

107. 9-methyl-decanoyl-ACP:malonyl-[acyl-carrier-protein] C-acyltransferase (decarboxylating), EC 2.3.1.0
   Malonyl-acyl-carrierprotein- + 9-methyl-decanoyl-ACP -> CO2 + ACP + 11-methyl-3-oxo-dodecanoyl-ACP  (cytosol_0)
   Genes: (kb|g.24957.CDS.1545) and (kb|g.24957.CDS.2311 or kb|g.24957.CDS.3181)

108. 11-methyl-3-oxo-dodecanoyl-ACP:NADP+ oxidoreductase, EC 1.1.1.0
   NADPH + H+ + 11-methyl-3-oxo-dodecanoyl-ACP <-> NADP + 11-methyl-3-hydroxy-dodecanoyl-ACP  (cytosol_0)
   Genes: kb|g.24957.CDS.3357 or kb|g.24957.CDS.863 or kb|g.24957.CDS.3691 or kb|g.24957.CDS.3150 or kb|g.24957.CDS.799 or kb|g.24957.CDS.2771 or kb|g.24957.CDS.2349